Terpenoid backbone biosynthesis in Staphylococcus aureus M1359
Subsystem of AGORA2 Staphylococcus aureus M1359, a genome-scale metabolic model of Staphylococcus aureus M1359, version 2.01. It holds 8 reactions and 5 genes.

reaction | equation | compartment | EC | gene rule | PMID
1-deoxy-D-xylulose 5-phosphate synthase | Glyceraldehyde 3-phosphate + proton + Pyruvate => Carbon dioxide + 1-deoxy-D-xylulose 5-phosphate | cytosol | 4.1.3.37 | - | -
geranylgeranyltranstransferase | 2-trans,6-trans,10-trans-geranylgeranyl diphosphate(3-) + Isopentenyl diphosphate => all-trans-Pentaprenyl diphosphate + Diphosphate | cytosol | 2.5.1.81 | U7W_RS15280 or U7W_RS15290 | -
trans-pentaprenyltranstransferase | Isopentenyl diphosphate + all-trans-Pentaprenyl diphosphate => all-trans-Hexaprenyl diphosphate + Diphosphate | cytosol | 2.5.1.90 | U7W_RS15280 or U7W_RS15290 | -
trans-hexaprenyltranstransferase | all-trans-Hexaprenyl diphosphate + Isopentenyl diphosphate => all-trans-Heptaprenyl diphosphate + Diphosphate | cytosol | 2.5.1.30 | U7W_RS15280 and U7W_RS15290 | -
all-trans-Heptaprenyltransferase | all-trans-Heptaprenyl diphosphate + Isopentenyl diphosphate => all-trans-Octaprenyl diphosphate + Diphosphate | cytosol | 2.5.1.90 | - | -
2-C-methyl-D-erythritol 4-phosphate cytidylyltransferase | 2-C-methyl-D-erythritol 4-phosphate + CTP + proton => 4-(cytidine 5-diphospho)-2-C-methyl-D-erythritol + Diphosphate | cytosol | 2.7.7.60 | U7W_RS09390 or U7W_RS09370 | -
4-(cytidine 5-diphospho)-2-C-methyl-D-erythritol kinase | 4-(cytidine 5-diphospho)-2-C-methyl-D-erythritol + ATP => 2-phospho-4-(cytidine 5-diphospho)-2-C-methyl-D-erythritol + ADP + proton | cytosol | 2.7.1.148 | U7W_RS10455 | -
prenyl transferase | Farnesyl diphosphate + 4 Isopentenyl diphosphate => all-trans-Heptaprenyl diphosphate + 4 Diphosphate | cytosol | 2.5.1.30 | - | -

Genes: U7W_RS10455, U7W_RS15280, U7W_RS15290, U7W_RS09390, U7W_RS09370